# Biosynthesis of nucleotide sugars - Campylobacter lari subsp. concheus LMG 11760
KEGG pathway cll01250
Organism: Campylobacter lari subsp. concheus LMG 11760 (Prokaryotes > Bacteria > Campylobacterota > Campylobacter)
Projected from a reference pathway through KEGG orthologs, so not all of it need apply to this organism.
Only part of this genome's gene assignments is listed here.
Class: Pathway map

UDP-MurNAc biosynthesis, Fru-6P => UDP-MurNAc (module M00995, complete in this genome)
1) D-Fructose 6-phosphate => D-Glucosamine 6-phosphate. L-Glutamine + D-Fructose 6-phosphate <=> L-Glutamate + D-Glucosamine 6-phosphate (R00768, EC 2.6.1.16). Catalysed by glutamine---fructose-6-phosphate transaminase (isomerizing): glmS (CONCH_0428).
2) D-Glucosamine 6-phosphate => alpha-D-Glucosamine 1-phosphate. alpha-D-Glucosamine 1-phosphate <=> D-Glucosamine 6-phosphate (R02060, EC 5.4.2.10). Catalysed by phosphoglucosamine mutase: glmM (CONCH_1510).
3) alpha-D-Glucosamine 1-phosphate => N-Acetyl-alpha-D-glucosamine 1-phosphate. Acetyl-CoA + alpha-D-Glucosamine 1-phosphate <=> CoA + N-Acetyl-alpha-D-glucosamine 1-phosphate (R05332, EC 2.3.1.157). Catalysed by bifunctional UDP-N-acetylglucosamine pyrophosphorylase / glucosamine-1-phosphate N-acetyltransferase: glmU (CONCH_0933).
4) N-Acetyl-alpha-D-glucosamine 1-phosphate => UDP-N-acetyl-alpha-D-glucosamine. UTP + N-Acetyl-alpha-D-glucosamine 1-phosphate <=> Diphosphate + UDP-N-acetyl-alpha-D-glucosamine (R00416, EC 2.7.7.23). Catalysed by bifunctional UDP-N-acetylglucosamine pyrophosphorylase / glucosamine-1-phosphate N-acetyltransferase: glmU.
5) UDP-N-acetyl-alpha-D-glucosamine => UDP-N-acetyl-3-(1-carboxyvinyl)-D-glucosamine. Phosphoenolpyruvate + UDP-N-acetyl-alpha-D-glucosamine <=> UDP-N-acetyl-3-(1-carboxyvinyl)-D-glucosamine + Orthophosphate (R00660, EC 2.5.1.7). Catalysed by UDP-N-acetylglucosamine 1-carboxyvinyltransferase: murA (CONCH_0751).
6) UDP-N-acetyl-3-(1-carboxyvinyl)-D-glucosamine => UDP-N-acetylmuramate. UDP-N-acetylmuramate + NAD+ <=> UDP-N-acetyl-3-(1-carboxyvinyl)-D-glucosamine + NADH + H+ (R03191, EC 1.3.1.98). Catalysed by UDP-N-acetylmuramate dehydrogenase: murB (CONCH_0152). Alternatively: UDP-N-acetylmuramate + NADP+ <=> UDP-N-acetyl-3-(1-carboxyvinyl)-D-glucosamine + NADPH + H+ (R03192, EC 1.3.1.98). Catalysed by UDP-N-acetylmuramate dehydrogenase: murB.

CMP-Pse5Ac7Ac biosynthesis, UDP-GlcNAc => CMP-Pse5Ac7Ac (module M01007, complete in this genome)
1) UDP-N-acetyl-alpha-D-glucosamine => UDP-2-acetamido-2,6-dideoxy-beta-L-arabino-hexos-4-ulose. UDP-N-acetyl-alpha-D-glucosamine <=> UDP-2-acetamido-2,6-dideoxy-beta-L-arabino-hexos-4-ulose + H2O (R09697, EC 4.2.1.115). Catalysed by UDP-N-acetylglucosamine 4,6-dehydratase: pseB (CONCH_1251).
2) UDP-2-acetamido-2,6-dideoxy-beta-L-arabino-hexos-4-ulose => UDP-4-amino-4,6-dideoxy-N-acetyl-beta-L-altrosamine. UDP-4-amino-4,6-dideoxy-N-acetyl-beta-L-altrosamine + 2-Oxoglutarate <=> UDP-2-acetamido-2,6-dideoxy-beta-L-arabino-hexos-4-ulose + L-Glutamate (R09825, EC 2.6.1.92). Catalysed by UDP-4-amino-4,6-dideoxy-L-N-acetyl-beta-L-altrosamine transaminase: pseC (CONCH_1252).
3) UDP-4-amino-4,6-dideoxy-N-acetyl-beta-L-altrosamine => UDP-2,4-bis(acetamido)-2,4,6-trideoxy-beta-L-altropyranose. UDP-4-amino-4,6-dideoxy-N-acetyl-beta-L-altrosamine + Acetyl-CoA <=> UDP-2,4-bis(acetamido)-2,4,6-trideoxy-beta-L-altropyranose + CoA (R09842, EC 2.3.1.202). Catalysed by UDP-4-amino-4,6-dideoxy-N-acetyl-beta-L-altrosamine N-acetyltransferase: pseH (CONCH_1276).
4) UDP-2,4-bis(acetamido)-2,4,6-trideoxy-beta-L-altropyranose => 2,4-Bis(acetamido)-2,4,6-trideoxy-beta-L-altropyranose. UDP-2,4-bis(acetamido)-2,4,6-trideoxy-beta-L-altropyranose + H2O <=> 2,4-Bis(acetamido)-2,4,6-trideoxy-beta-L-altropyranose + UDP (R09834, EC 3.6.1.57). Catalysed by UDP-2,4-diacetamido-2,4,6-trideoxy-beta-L-altropyranose hydrolase: pseG (CONCH_1275).
5) 2,4-Bis(acetamido)-2,4,6-trideoxy-beta-L-altropyranose => Pseudaminic acid. 2,4-Bis(acetamido)-2,4,6-trideoxy-beta-L-altropyranose + Phosphoenolpyruvate + H2O <=> Pseudaminic acid + Orthophosphate (R09841, EC 2.5.1.97). Catalysed by pseudaminic acid synthase: pseI (CONCH_0164).
6) Pseudaminic acid => CMP-pseudaminic acid. Pseudaminic acid + CTP <=> CMP-pseudaminic acid + Diphosphate (R09843, EC 2.7.7.81). Catalysed by pseudaminic acid cytidylyltransferase: pseF (CONCH_1271).

ADP-LDmanHep biosynthesis, sedoheptulose-7P => ADP-LDmanHep (module M00064, complete in this genome)
1) Sedoheptulose 7-phosphate <=> D-glycero-beta-D-manno-Heptose 7-phosphate (R05645, EC 5.3.1.28). Catalysed by D-sedoheptulose 7-phosphate isomerase: gmhA (CONCH_0484).
2) D-glycero-beta-D-manno-Heptose 7-phosphate => D-glycero-beta-D-manno-Heptose 1,7-bisphosphate. ATP + D-glycero-beta-D-manno-Heptose 7-phosphate <=> ADP + D-glycero-beta-D-manno-Heptose 1,7-bisphosphate (R05646, EC 2.7.1.167). Catalysed by D-beta-D-heptose 7-phosphate kinase / D-beta-D-heptose 1-phosphate adenosyltransferase: waaE (CONCH_0483).
3) D-glycero-beta-D-manno-Heptose 1,7-bisphosphate => D-glycero-beta-D-manno-Heptose 1-phosphate. D-glycero-beta-D-manno-Heptose 1,7-bisphosphate + H2O <=> D-glycero-beta-D-manno-Heptose 1-phosphate + Orthophosphate (R05647, EC 3.1.3.82). Catalysed by D-glycero-D-manno-heptose 1,7-bisphosphate phosphatase: gmhB (CONCH_0481).
4) D-glycero-beta-D-manno-Heptose 1-phosphate => ADP-D-glycero-beta-D-manno-heptose. ATP + D-glycero-beta-D-manno-Heptose 1-phosphate <=> Diphosphate + ADP-D-glycero-beta-D-manno-heptose (R05644, EC 2.7.7.70). Catalysed by D-beta-D-heptose 7-phosphate kinase / D-beta-D-heptose 1-phosphate adenosyltransferase: waaE.
5) ADP-D-glycero-beta-D-manno-heptose <=> ADP-L-glycero-beta-D-manno-heptose (R05176, EC 5.1.3.20). Catalysed by ADP-L-glycero-D-manno-heptose 6-epimerase: waaD (CONCH_0482).

CMP-KDO biosynthesis, ribulose-5P => CMP-KDO (module M00063, complete in this genome)
1) D-Ribulose 5-phosphate => D-Arabinose 5-phosphate. D-Arabinose 5-phosphate <=> D-Ribulose 5-phosphate (R01530, EC 5.3.1.13). Catalysed by arabinose-5-phosphate isomerase: kpsF (CONCH_0297).
2) D-Arabinose 5-phosphate => 3-Deoxy-D-manno-octulosonate 8-phosphate. 3-Deoxy-D-manno-octulosonate 8-phosphate + Orthophosphate <=> Phosphoenolpyruvate + D-Arabinose 5-phosphate + H2O (R03254, EC 2.5.1.55). Catalysed by 2-dehydro-3-deoxyphosphooctonate aldolase (KDO 8-P synthase): kdsA (CONCH_0544).
3) 3-Deoxy-D-manno-octulosonate 8-phosphate => 3-Deoxy-D-manno-octulosonate. 3-Deoxy-D-manno-octulosonate 8-phosphate + H2O <=> 3-Deoxy-D-manno-octulosonate + Orthophosphate (R03350, EC 3.1.3.45). Catalysed by 3-deoxy-D-manno-octulosonate 8-phosphate phosphatase (KDO 8-P phosphatase): kdsC (CONCH_0665).
4) 3-Deoxy-D-manno-octulosonate => CMP-3-deoxy-D-manno-octulosonate. CTP + 3-Deoxy-D-manno-octulosonate <=> Diphosphate + CMP-3-deoxy-D-manno-octulosonate (R03351, EC 2.7.7.38). Catalysed by 3-deoxy-manno-octulosonate cytidylyltransferase (CMP-KDO synthetase): kdsB (CONCH_0853).

UDP-BacNAc4NAc biosynthesis, UDP-GlcNAc => UDP-BacNAc4NAc (module M01010, complete in this genome)
1) UDP-N-acetyl-alpha-D-glucosamine => UDP-2-acetamido-4-dehydro-2,6-dideoxyglucose. UDP-N-acetyl-alpha-D-glucosamine <=> UDP-2-acetamido-4-dehydro-2,6-dideoxyglucose + H2O (R10266, EC 4.2.1.135). Catalysed by UDP-N-acetylglucosamine 4,6-dehydratase: pglF (CONCH_1209).
2) UDP-2-acetamido-4-dehydro-2,6-dideoxyglucose => UDP-2-acetamido-4-amino-2,4,6-trideoxy-alpha-D-glucose. UDP-2-acetamido-4-amino-2,4,6-trideoxy-alpha-D-glucose + 2-Oxoglutarate <=> UDP-2-acetamido-4-dehydro-2,6-dideoxyglucose + L-Glutamate (R04529, EC 2.6.1.34). Catalysed by UDP-N-acetylbacillosamine transaminase: pglE (CONCH_1208).
3) UDP-2-acetamido-4-amino-2,4,6-trideoxy-alpha-D-glucose => UDP-N,N'-diacetylbacillosamine. UDP-2-acetamido-4-amino-2,4,6-trideoxy-alpha-D-glucose + Acetyl-CoA <=> UDP-N,N'-diacetylbacillosamine + CoA (R10099, EC 2.3.1.203). Catalysed by UDP-N-acetylbacillosamine N-acetyltransferase: pglD (CONCH_1207).

CMP-Leg5Ac7Ac biosynthesis, UDP-BacNAc4NAc => CMP-Leg5Ac7Ac (module M01011, complete in this genome)
1) UDP-N,N'-diacetylbacillosamine => 2,4-Diacetamido-2,4,6-trideoxy-D-mannopyranose. UDP-N,N'-diacetylbacillosamine + H2O <=> UDP + 2,4-Diacetamido-2,4,6-trideoxy-D-mannopyranose (R10187, EC 3.2.1.184). Catalysed by GDP/UDP-N,N'-diacetylbacillosamine 2-epimerase (hydrolysing): CONCH_0307.
2) 2,4-Diacetamido-2,4,6-trideoxy-D-mannopyranose => N,N'-Diacetyllegionaminate. 2,4-Diacetamido-2,4,6-trideoxy-D-mannopyranose + Phosphoenolpyruvate + H2O <=> N,N'-Diacetyllegionaminate + Orthophosphate (R10304, EC 2.5.1.101). Catalysed by N,N'-diacetyllegionaminate synthase: CONCH_0304.
3) N,N'-Diacetyllegionaminate => CMP-N,N'-diacetyllegionaminate. CTP + N,N'-Diacetyllegionaminate <=> CMP-N,N'-diacetyllegionaminate + Diphosphate (R10182, EC 2.7.7.82). Catalysed by CMP-N,N'-diacetyllegionaminic acid synthase: CONCH_0311.

UDP-Glc biosynthesis, Glc => UDP-Glc (module M00549, partly present)
1) alpha-D-Glucose => alpha-D-Glucose 6-phosphate. Reaction R01786 or R02189.
2) alpha-D-Glucose 6-phosphate => D-Glucose 1-phosphate. D-Glucose 1-phosphate <=> alpha-D-Glucose 6-phosphate (R00959, EC 5.4.2.2). Catalysed by phosphomannomutase / phosphoglucomutase: CONCH_0259.
3) D-Glucose 1-phosphate => UDP-glucose. UTP + D-Glucose 1-phosphate <=> Diphosphate + UDP-glucose (R00289, EC 2.7.7.9). Catalysed by UTP--glucose-1-phosphate uridylyltransferase: galU (CONCH_0253).

GDP-DDmanHep biosynthesis, sedoheptulose-7P => GDP-DDmanHep (module M01028, partly present)
1) Sedoheptulose 7-phosphate <=> D-glycero-alpha-D-manno-Heptose 7-phosphate (R09769, EC 5.3.1.28). Catalysed by D-sedoheptulose 7-phosphate isomerase: gmhA.
2) D-glycero-alpha-D-manno-Heptose 7-phosphate => D-glycero-alpha-D-manno-Heptose 1,7-bisphosphate. Reaction R09770.
3) D-glycero-alpha-D-manno-Heptose 1,7-bisphosphate => D-glycero-alpha-D-manno-Heptose 1-phosphate. D-glycero-alpha-D-manno-Heptose 1,7-bisphosphate + H2O <=> D-glycero-alpha-D-manno-Heptose 1-phosphate + Orthophosphate (R09771, EC 3.1.3.83). Catalysed by D-glycero-D-manno-heptose 1,7-bisphosphate phosphatase: gmhB.
4) D-glycero-alpha-D-manno-Heptose 1-phosphate => GDP-D-glycero-alpha-D-manno-heptose. Reaction R09772.

UDP-Xyl/L-Ara biosynthesis, UDP-Glc => UDP-Xyl => UDP-L-Ala (module M00997, partly present)
1) UDP-glucose => UDP-glucuronate. UDP-glucose + H2O + 2 NAD+ <=> UDP-glucuronate + 2 NADH + 2 H+ (R00286, EC 1.1.1.22). Catalysed by UDPglucose 6-dehydrogenase: CONCH_0318, CONCH_1190.
2) UDP-glucuronate => UDP-D-xylose. UDP-glucuronate <=> UDP-D-xylose + CO2 (R01384, EC 4.1.1.35). Catalysed by UDP-glucuronate decarboxylase: CONCH_0317.
3) UDP-D-xylose <=> UDP-L-arabinose. Reaction R01473.

Further reactions
- D-Glucose 1-phosphate => CDP-glucose. CTP + D-Glucose 1-phosphate <=> Diphosphate + CDP-glucose (R00956, EC 2.7.7.33). Catalysed by glucose-1-phosphate cytidylyltransferase: CONCH_0315.
- CDP-4-dehydro-6-deoxy-D-glucose => CDP-4-dehydro-3,6-dideoxy-D-glucose. CDP-4-dehydro-3,6-dideoxy-D-glucose + NAD+ + H2O <=> CDP-4-dehydro-6-deoxy-D-glucose + NADH + H+ (R03391, EC 1.17.1.1). Catalysed by CDP-4-dehydro-6-deoxyglucose reductase, E1: CONCH_0316.
- CDP-4-dehydro-6-deoxy-D-glucose => CDP-4-dehydro-3,6-dideoxy-D-glucose. CDP-4-dehydro-3,6-dideoxy-D-glucose + NADP+ + H2O <=> CDP-4-dehydro-6-deoxy-D-glucose + NADPH + H+ (R03392, EC 1.17.1.1). Catalysed by CDP-4-dehydro-6-deoxyglucose reductase, E1: CONCH_0316.
- UDP-2-acetamido-2-deoxy-alpha-D-ribo-hex-3-uluronate => UDP-2-acetamido-3-amino-2,3-dideoxy-alpha-D-glucuronate. UDP-2-acetamido-2-deoxy-alpha-D-ribo-hex-3-uluronate + L-Glutamate <=> UDP-2-acetamido-3-amino-2,3-dideoxy-alpha-D-glucuronate + 2-Oxoglutarate (R10141, EC 2.6.1.98). Catalysed by UDP-2-acetamido-2-deoxy-ribo-hexuluronate aminotransferase: CONCH_1025.
- D-Mannose 6-phosphate <=> D-Mannose 1-phosphate (R01818, EC 5.4.2.8). Catalysed by phosphomannomutase / phosphoglucomutase: CONCH_0259.
- GDP-4-dehydro-6-deoxy-D-mannose => GDP-4-amino-4,6-dideoxy-alpha-D-mannose. GDP-4-amino-4,6-dideoxy-alpha-D-mannose + 2-Oxoglutarate <=> GDP-4-dehydro-6-deoxy-D-mannose + L-Glutamate (R10460, EC 2.6.1.102). Catalysed by perosamine synthetase: CONCH_0299.
- UDP-glucose <=> UDP-alpha-D-galactose (R00291, EC 5.1.3.2). Catalysed by UDP-glucose 4-epimerase: gne (CONCH_1200).
- alpha-D-Glucose 6-phosphate <=> D-Fructose 6-phosphate (R13199, EC 5.3.1.9). Catalysed by glucose-6-phosphate isomerase: pgi (CONCH_0252).

Modules complete in this genome
- CMP-KDO biosynthesis, ribulose-5P => CMP-KDO (M00063)
- ADP-LDmanHep biosynthesis, sedoheptulose-7P => ADP-LDmanHep (M00064)
- UDP-GlcNAc biosynthesis, prokaryotes, Fru-6P => UDP-GlcNAc (M00909)
- UDP-MurNAc biosynthesis, Fru-6P => UDP-MurNAc (M00995)
- CMP-Pse5Ac7Ac biosynthesis, UDP-GlcNAc => CMP-Pse5Ac7Ac (M01007)
- UDP-BacNAc4NAc biosynthesis, UDP-GlcNAc => UDP-BacNAc4NAc (M01010)
- CMP-Leg5Ac7Ac biosynthesis, UDP-BacNAc4NAc => CMP-Leg5Ac7Ac (M01011)
